A KEGG organism pathway
Organism: Bordetella pertussis Tohama I (Prokaryotes > Bacteria > Betaproteobacteria > Bordetella)
Derived from the reference map by orthology, which does not show that the pathway is active here.

Reaction sequence 1:
1) Phosphatidate => CDP-diacylglycerol. CTP + Phosphatidate <=> Diphosphate + CDP-diacylglycerol (R01799, EC 2.7.7.41). Catalysed by phosphatidate cytidylyltransferase: cdsA (BP1424).
2) CDP-diacylglycerol => Phosphatidylserine. CDP-diacylglycerol + L-Serine <=> CMP + Phosphatidylserine (R01800, EC 2.7.8.8). Catalysed by CDP-diacylglycerol---serine O-phosphatidyltransferase: pssA (BP0792).
3) Phosphatidylserine => Phosphatidylethanolamine. Phosphatidylserine <=> Phosphatidylethanolamine + CO2 (R02055, EC 4.1.1.65). Catalysed by phosphatidylserine decarboxylase: psd (BP1294).

Further reactions:
  1,2-Diacyl-sn-glycerol => Phosphatidate. ATP + 1,2-Diacyl-sn-glycerol <=> ADP + Phosphatidate (R02240, EC 2.7.1.107). Catalysed by diacylglycerol kinase (ATP): dgkA (BP3492).
  Phosphatidylcholine => Choline phosphate + 1,2-Diacyl-sn-glycerol. Phosphatidylcholine + H2O <=> 1,2-Diacyl-sn-glycerol + Choline phosphate (R01312, EC 3.1.4.3). Catalysed by phospholipase C: BP2337.
  sn-Glycero-3-phosphocholine => sn-Glycerol 3-phosphate + Choline. sn-Glycero-3-phosphocholine + H2O <=> Choline + sn-Glycerol 3-phosphate (R01030, EC 3.1.4.46). Catalysed by glycerophosphoryl diester phosphodiesterase: ugpQ (BP1731).
  sn-Glycerol 3-phosphate <=> Glycerone phosphate. sn-Glycerol 3-phosphate + NAD+ <=> Glycerone phosphate + NADH + H+ (R00842, EC 1.1.1.94). Catalysed by glycerol-3-phosphate dehydrogenase (NAD(P)+): gpsA (BP0603).
  1-Acyl-sn-glycerol 3-phosphate => Phosphatidate. Phosphatidate + CoA <=> 1-Acyl-sn-glycerol 3-phosphate + Acyl-CoA (R02241, EC 2.3.1.51). Catalysed by 1-acyl-sn-glycerol-3-phosphate acyltransferase: BP0036, BP0323.
  sn-Glycerol 3-phosphate <=> Glycerone phosphate. sn-Glycerol 3-phosphate + NADP+ <=> Glycerone phosphate + NADPH + H+ (R00844, EC 1.1.1.94). Catalysed by glycerol-3-phosphate dehydrogenase (NAD(P)+): gpsA.
  sn-Glycerol 3-phosphate <=> Glycerone phosphate. sn-Glycerol 3-phosphate + FAD <=> Glycerone phosphate + FADH2 (R00848, EC 1.1.5.3). Catalysed by glycerol-3-phosphate dehydrogenase: BP2644.
  sn-Glycerol 3-phosphate => 1-Acyl-sn-glycerol 3-phosphate. Acyl phosphate + sn-Glycerol 3-phosphate <=> 1-Acyl-sn-glycerol 3-phosphate + Orthophosphate (R12241, EC 2.3.1.275). Catalysed by acyl phosphate:glycerol-3-phosphate acyltransferase: BP1718.
  Phosphatidylethanolamine => Ethanolamine phosphate + 1,2-Diacyl-sn-glycerol. Phosphatidylethanolamine + H2O <=> 1,2-Diacyl-sn-glycerol + Ethanolamine phosphate (R02052, EC 3.1.4.3). Catalysed by phospholipase C: BP2337.
  sn-Glycero-3-phosphoethanolamine => Ethanolamine + sn-Glycerol 3-phosphate. sn-Glycero-3-phosphoethanolamine + H2O <=> Ethanolamine + sn-Glycerol 3-phosphate (R01470, EC 3.1.4.46). Catalysed by glycerophosphoryl diester phosphodiesterase: ugpQ.
  CDP-diacylglycerol => Phosphatidylglycerophosphate. CDP-diacylglycerol + sn-Glycerol 3-phosphate <=> CMP + Phosphatidylglycerophosphate (R01801, EC 2.7.8.5). Catalysed by CDP-diacylglycerol---glycerol-3-phosphate 3-phosphatidyltransferase: pgsA (BP2082).
  Phosphatidylglycerophosphate => Phosphatidylglycerol. Phosphatidylglycerophosphate + H2O <=> Phosphatidylglycerol + Orthophosphate (R02029, EC 3.1.3.27). Catalysed by phosphatidylglycerophosphatase A: BP3488.
  Phosphatidylglycerol => 1,2-Diacyl-sn-glycerol + 1,2-Diacyl-sn-glycerol. Phosphatidylglycerol + H2O <=> 1,2-Diacyl-sn-glycerol + sn-Glycerol 3-phosphate (R02027, EC 3.1.4.3). Catalysed by phospholipase C: BP2337.
  Phosphatidylglycerol => Cardiolipin. 2 Phosphatidylglycerol <=> Cardiolipin + Glycerol (R07390, EC 2.7.8.-). Catalysed by cardiolipin synthase A/B: BP2225, BP1339, BP0711, BP3518.
  Phosphatidylglycerol => Cardiolipin. Phosphatidylglycerol + Phosphatidylethanolamine <=> Cardiolipin + Ethanolamine (R11062, EC 2.7.8.-). Catalysed by cardiolipin synthase C: BP3092.

Name of this pathway: Glycerophospholipid metabolism - Bordetella pertussis Tohama I
KEGG pathway bpe00564
Class: Metabolism > Lipid metabolism

Modules complete in this genome:
  Phosphatidylethanolamine (PE) biosynthesis, PA => PS => PE (M00093)
